One subsystem of AGORA2 Escherichia coli KTE25, a genome-scale metabolic model of Escherichia coli KTE25, version 2.01: 21 reactions and 24 genes.

- Acetyl-CoA + Butanoyl-CoA ⇌ 3-Oxohexanoyl-CoA + Coenzyme A in the cytosol. acetyl-CoA C-acyltransferase (butanoyl-CoA) (r) (EC 2.3.1.16), encoded by (WEI_RS00060 or WP_000438703.1 or WEI_RS08825 or WEI_RS08030 or WP_001525185.1) or (WEI_RS05170 or WP_001525564.1 or WEI_RS00060 or WP_000786535.1 or WEI_RS08825 or WEI_RS08030).
- Acetyl-CoA + Hexanoyl-CoA (n-C6:0CoA) ⇌ 3-Oxooctanoyl-CoA + Coenzyme A in the cytosol. acetyl-CoA C-acyltransferase (hexanoyl-CoA) (r) (EC 2.3.1.16), encoded by WP_000438703.1 or WEI_RS00060 or WEI_RS08030 or WP_001525185.1 or WEI_RS08825.
- Acetyl-CoA + Octanoyl-CoA (n-C8:0CoA) ⇌ 3-Oxodecanoyl-CoA + Coenzyme A in the cytosol. acetyl-CoA C-acyltransferase (octanoyl-CoA) (r) (EC 2.3.1.16), encoded by WP_000438703.1 or WEI_RS00060 or WP_001525185.1 or WEI_RS08030 or WEI_RS08825.
- Acetyl-CoA + Decanoyl-CoA (n-C10:0CoA) ⇌ 3-Oxododecanoyl-CoA + Coenzyme A in the cytosol. acetyl-CoA C-acyltransferase (decanoyl-CoA) (r) (EC 2.3.1.16), encoded by WEI_RS08825 or WP_001525185.1 or WEI_RS08030 or WP_000438703.1 or WEI_RS00060.
- Acetyl-CoA + Dodecanoyl-CoA (n-C12:0CoA) ⇌ 3-Oxotetradecanoyl-CoA + Coenzyme A in the cytosol. acetyl-CoA C-acyltransferase (dodecanoyl-CoA) (r) (EC 2.3.1.16), encoded by WEI_RS08030 or WP_001525185.1 or WEI_RS08825 or WP_000438703.1 or WEI_RS00060.
- Acetyl-CoA + Tetradecanoyl-CoA (n-C14:0CoA) ⇌ 3-oxopalmitoyl-CoA(4-) + Coenzyme A in the cytosol. acetyl-CoA C-acyltransferase (tetradecanoyl-CoA) (r) (EC 2.3.1.16), encoded by WEI_RS08825 or WP_001525185.1 or WEI_RS08030 or WEI_RS00060 or WP_000438703.1.
- Water + O-Acylcarnitine ⇌ R total + L-Carnitine + proton in the cytosol. O-Acylcarnitine acylhydrolase, encoded by WEI_RS15715 or WP_000815435.1.
- L-Carnitine + crotonobetainyl-CoA ⇌ L-Carnitinyl-CoA + crotonobetaine in the cytosol. crotonobetainyl-CoA: carnitine CoA transferase (EC 2.8.3.21), encoded by WEI_RS19495.
- gamma-butyrobetainyl-CoA + Nicotinamide adenine dinucleotide ⇌ crotonobetainyl-CoA + proton + Nicotinamide adenine dinucleotide - reduced in the cytosol. Butyrobetainyl-CoA conversion to crotonobetainyl-CoA, no gene assigned.
- cis,cis-11,14-eicosadienoyl-CoA + Water → Coenzyme A + Cis,Cis-11,14-Eicosadienoic Acid + proton in the cytosol. Acylcoa Hydrolase, Cis, Cis-11, 14-Eicosadienoyl Coenzyme A, encoded by WP_000425448.1 or WEI_RS17725 or WEI_RS09175.
- (13Z,16Z)-Docosadi-13,16-enoyl-CoA + Water ⇌ Coenzyme A + 13,16-Docosadienoic acid + 2 proton in the cytosol. (13Z,16Z)-Docosadi-13,16-enoyl-CoA hydrolase, encoded by WEI_RS09175 or WEI_RS17725 or WP_000425448.1.
- Water + Octanoyl-ACP (n-C8:0ACP) → acyl carrier protein + proton + octanoate (n-C8:0) in the cytosol. fatty-acyl-ACP hydrolase (EC 3.1.2.21), encoded by WP_000425448.1 or WEI_RS17725 or WEI_RS09175.
- acyl carrier protein + Acetyl-CoA ⇌ Acetyl-ACP + Coenzyme A in the cytosol. Acetyl Coenzyme A Acp Transacylase (EC 2.3.1.38), encoded by WEI_RS14230 and WEI_RS14250.
- Decanoyl-ACP (n-C10:0ACP) + Water ⇌ acyl carrier protein + caprate + proton in the cytosol. fatty-acyl-ACP hydrolase, encoded by WEI_RS17725 or WP_000425448.1 or WEI_RS09175.
- acyl carrier protein + Malonyl-CoA ⇌ Coenzyme A + Malonyl-[acyl-carrier protein] in the cytosol. Malonyl Coenzyme A-Acp Transacylase (EC 2.3.1.85), encoded by WEI_RS14245 or WP_000191379.1.
- (S)-3-Hydroxyacyl-CoA + Nicotinamide adenine dinucleotide ⇌ 3-Oxoacyl-CoA + proton + Nicotinamide adenine dinucleotide - reduced in the cytosol. (3S)-3-Hydroxyacyl-CoA:NAD+ oxidoreductase, encoded by WEI_RS00055 or WEI_RS08035.
- clupanodonyl CoA + Water → clupanodonic acid + Coenzyme A + proton in the cytosol. Palmitoyl Coenzyme A Hydrolase (EC 3.1.2.2), encoded by WEI_RS17725 or WP_000425448.1 or WEI_RS09175.
- 11Z,14Z,17Z-Eicosatrienoyl Coenzyme A + Water → 11,14,17-Eicosatrienoic acid + Coenzyme A + proton in the cytosol. Palmitoyl Coenzyme A Hydrolase (EC 3.1.2.2), encoded by WEI_RS09175 or WP_000425448.1 or WEI_RS17725.
- adrenyl coenzyme A + Water → adrenic acid + Coenzyme A + proton in the cytosol. Palmitoyl Coenzyme A Hydrolase (EC 3.1.2.2), encoded by WEI_RS09175 or WP_000425448.1 or WEI_RS17725.
- O2 + Palmitoyl-CoA (n-C16:0CoA) + All-trans-Retinol → Retinyl Palmitate + Coenzyme A + Water in the cytosol. Palmitoyl-CoA:retinol O-acyltransferase, encoded by WP_001525294.1 or WEI_RS08470 or WP_000086709.1.
- Water + leukotriene C4(2-) ⇌ L-glutamate + Leukotriene D4 in the cytosol. (5-Glutamyl)-Peptide:Amino-Acid 5-Glutamyltransferase Arachidonic Acid Metabolism (EC 3.4.19.14), encoded by WP_000513804.1.

Subsystem: Fatty acid oxidation